Cardiolipin Biosynthesis CL(18:1(9Z)/18:1(11Z)/20:4(5Z,8Z,11Z,14Z)/18:1(9Z)) (SMP0029005, PW029882)

Organism: Homo sapiens
Category: Metabolic

Summary
Cardiolipin (CL) is an important component of the inner mitochondrial membrane where it constitutes about 20% of the total lipid composition. It is essential for the optimal function of numerous enzymes that are involved in mitochondrial energy metabolism. (Wikipedia) Cardiolipin biosynthesis occurs mainly in the mitochondria, but there also exists an alternative synthesis route for CDP-diacylglycerol that takes place in the endoplasmic reticulum. This second route may supplement this pathway. All membrane-localized enzymes are coloured dark green in the image. First, dihydroxyacetone phosphate (or glycerone phosphate) from glycolysis is used by the cytosolic enzyme glycerol-3-phosphate dehydrogenase [NAD(+)] to synthesize sn-glycerol 3-phosphate. Second, the mitochondrial outer membrane enzyme glycerol-3-phosphate acyltransferase esterifies an acyl-group to the sn-1 position of sn-glycerol 3-phosphate to form 1-acyl-sn-glycerol 3-phosphate (lysophosphatidic acid or LPA). Third, the enzyme 1-acyl-sn-glycerol-3-phosphate acyltransferase converts LPA into phosphatidic acid (PA or 1,2-diacyl-sn-glycerol 3-phosphate) by esterifying an acyl-group to the sn-2 position of the glycerol backbone. PA is then transferred to the inner mitochondrial membrane to continue cardiolipin synthesis. Fourth, magnesium-dependent phosphatidate cytidylyltransferase catalyzes the conversion of PA into CDP-diacylglycerol. Fifth, CDP-diacylglycerol--glycerol-3-phosphate 3-phosphatidyltransferase synthesizes phosphatidylglycerophosphate (PGP). Sixth, phosphatidylglycerophosphatase and protein-tyrosine phosphatase dephosphorylates PGP to form phosphatidylglycerol (PG). Last, cardiolipin synthase catalyzes the synthesis of cardiolipin by transferring a phosphatidyl group from a second CDP-diacylglycerol to PG. It requires a divalent metal cation cofactor.

Reactions
1. NADH + Dihydroxyacetone phosphate + Hydrogen Ion => NAD + Glycerol 3-phosphate; catalyst: Glycerol-3-phosphate dehydrogenase [NAD(+)], cytoplasmic (GPD1)
2. Oleoyl-CoA + Glycerol 3-phosphate => Coenzyme A + LPA(18:1(9Z)/0:0); catalyst: Glycerol-3-phosphate acyltransferase 1, mitochondrial (GPAM)
3. LPA(18:1(9Z)/0:0) + cis-Vaccenoyl-CoA => Coenzyme A + PA(18:1(9Z)/18:1(11Z)); catalyst: 1-acyl-sn-glycerol-3-phosphate acyltransferase epsilon (AGPAT5)
4. Cytidine triphosphate + PA(18:1(9Z)/18:1(11Z)) => CDP-DG(18:1(9Z)/18:1(11Z)) + Pyrophosphate; catalyst: Phosphatidate cytidylyltransferase 2 (CDS2); EC 2.7.7.41
5. CDP-DG(18:1(9Z)/18:1(11Z)) + Glycerol 3-phosphate => Cytidine monophosphate + PGP(18:1(9Z)/18:1(11Z)); catalyst: CDP-diacylglycerol--glycerol-3-phosphate 3-phosphatidyltransferase, mitochondrial (PGS1); EC 2.7.8.5
6. Water + PGP(18:1(9Z)/18:1(11Z)) => PG(18:1(9Z)/18:1(11Z)) + Phosphate; catalyst: Phosphatidylglycerophosphatase and protein-tyrosine phosphatase 1 (PTPMT1)
7. CDP-DG(20:4(5Z,8Z,11Z,14Z)/18:1(9Z)) + PG(18:1(9Z)/18:1(11Z)) => Cytidine monophosphate + CL(18:1(9Z)/18:1(11Z)/20:4(5Z,8Z,11Z,14Z)/18:1(9Z)); catalyst: Cardiolipin synthase (CRLS1)

Linked pathways
Glycolysis via Dihydroxyacetone phosphate

Proteins
Phosphatidate cytidylyltransferase 2 (CDS2, O95674); Cardiolipin synthase (CRLS1, Q9UJA2); CDP-diacylglycerol--glycerol-3-phosphate 3-phosphatidyltransferase, mitochondrial (PGS1, Q32NB8); Glycerol-3-phosphate acyltransferase 1, mitochondrial (GPAM, Q9HCL2); Glycerol-3-phosphate dehydrogenase [NAD(+)], cytoplasmic (GPD1, P21695); Phosphatidylglycerophosphatase and protein-tyrosine phosphatase 1 (PTPMT1, Q8WUK0); 1-acyl-sn-glycerol-3-phosphate acyltransferase epsilon (AGPAT5, Q9NUQ2)

Metabolites
CDP-DG(18:1(9Z)/18:1(11Z)); CDP-DG(20:4(5Z,8Z,11Z,14Z)/18:1(9Z)); CL(18:1(9Z)/18:1(11Z)/20:4(5Z,8Z,11Z,14Z)/18:1(9Z)); Coenzyme A; Cytidine monophosphate; Cytidine triphosphate; Dihydroxyacetone phosphate; Glycerol 3-phosphate; Hydrogen Ion; LPA(18:1(9Z)/0:0); NAD; NADH; Oleoyl-CoA; PA(18:1(9Z)/18:1(11Z)); PG(18:1(9Z)/18:1(11Z)); PGP(18:1(9Z)/18:1(11Z)); Phosphate; Pyrophosphate; Water; cis-Vaccenoyl-CoA

References
PMID 16678169, PMID 21173190, PMID 22409430, PMID 18238778, PMID 16460752, PMID 24549054, PMID 7772607, PMID 14702039, PMID 17974005